D-Amino acid metabolism - Synechococcus sp. JA-3-3Ab
KEGG pathway cya00470
Organism: Synechococcus sp. JA-3-3Ab (Prokaryotes > Bacteria > Cyanobacteriota > Synechococcus)
Derived from the reference map by orthology, which does not show that the pathway is active here.
Class: Metabolism > Metabolism of other amino acids

## Reactions
* L-Alanine <=> D-Alanine (R00401, EC 5.1.1.1). Catalysed by alanine racemase: alr (CYA_1462).
* D-Alanine => D-Alanyl-D-alanine. ATP + 2 D-Alanine <=> ADP + Orthophosphate + D-Alanyl-D-alanine (R01150, EC 6.3.2.4). Catalysed by D-alanine-D-alanine ligase: ddlB (CYA_0110).
* D-Glutamine => D-Glutamate. D-Glutamine + H2O <=> D-Glutamate + Ammonia (R01579, EC 3.5.1.2). Catalysed by phosphoribosylformylglycinamidine synthase subunit PurQ / glutaminase: purQ (CYA_0646).
* D-Glutamate => UDP-N-acetylmuramoyl-L-alanyl-D-glutamate. ATP + UDP-N-acetylmuramoyl-L-alanine + D-Glutamate <=> ADP + Orthophosphate + UDP-N-acetylmuramoyl-L-alanyl-D-glutamate (R02783, EC 6.3.2.9). Catalysed by UDP-N-acetylmuramoylalanine--D-glutamate ligase: murD (CYA_0960).
* D-Glutamate => N-Acetyl-D-glutamate. D-Glutamate + Acetyl-CoA <=> N-Acetyl-D-glutamate + CoA (R13096, EC 2.3.1.-). Catalysed by D-glutamate N-acetyltransferase: CYA_1962.
* N-Acetyl-D-glutamate <=> N-Acetyl-L-glutamate (R13097, EC 5.1.1.25). Catalysed by L-Ala-D/L-Glu epimerase / N-acetyl-D-glutamate racemase: CYA_1963.
* L-Glutamate <=> D-Glutamate (R00260, EC 5.1.1.3). Catalysed by glutamate racemase: murI (CYA_2180).
* LL-2,6-Diaminoheptanedioate <=> meso-2,6-Diaminoheptanedioate (R02735, EC 5.1.1.7). Catalysed by diaminopimelate epimerase: dapF (CYA_1324).
* meso-2,6-Diaminoheptanedioate => L-Lysine. meso-2,6-Diaminoheptanedioate <=> L-Lysine + CO2 (R00451, EC 4.1.1.20). Catalysed by diaminopimelate decarboxylase: lysA (CYA_2895).
